Pathway: 2-Oxocarboxylic acid metabolism - Clostridium scatologenes
KEGG pathway csq01210
Organism: Clostridium scatologenes (Prokaryotes > Bacteria > Clostridia > Clostridium)
Derived from the reference map by orthology, which does not show that the pathway is active here.
Class: Pathway map

2-Oxocarboxylic acids, also called 2-oxo acids and alpha-keto acids, are the most elementary set of metabolites that includes pyruvate (2-oxopropanoate), 2-oxobutanoate, oxaloacetate (2-oxosuccinate) and 2-oxoglutarate. This diagram illustrates the architecture of chain extension and modification reaction modules for 2-oxocarboxylic acids. The chain extension module RM001 is a tricarboxylic pathway where acetyl-CoA derived carbon is used to extend the chain length by one. The chain modification modules RM002 (including RM032) and RM033, together with a reductive amination step (RC00006 or RC00036), generate basic and branched-chain amino acids, respectively. The modification module RM030 is used in the biosynthesis of glucosinolates, a class of plant secondary metabolites, for conversion to oxime followed by addition of thio-glucose moiety. Furthermore, the chain extension from 2-oxoadipate to 2-oxosuberate is followed by coenzyme B biosynthesis in methonogenic archaea.

Valine/isoleucine biosynthesis, pyruvate => valine / 2-oxobutanoate => isoleucine (module M00019, complete in this genome)
Step 1: Pyruvate => (S)-2-Acetolactate. (S)-2-Acetolactate + CO2 <=> 2 Pyruvate (R00226, EC 2.2.1.6). Catalysed by acetolactate synthase I/II/III large subunit: CSCA_1706, CSCA_1968; acetolactate synthase I/III small subunit: CSCA_1705.
Step 2: (S)-2-Acetolactate <=> 3-Hydroxy-3-methyl-2-oxobutanoic acid (R05071, EC 1.1.1.86). Catalysed by ketol-acid reductoisomerase: CSCA_1711, CSCA_1969.
Step 3: 3-Hydroxy-3-methyl-2-oxobutanoic acid => (R)-2,3-Dihydroxy-3-methylbutanoate. (R)-2,3-Dihydroxy-3-methylbutanoate + NADP+ <=> 3-Hydroxy-3-methyl-2-oxobutanoic acid + NADPH + H+ (R04440, EC 1.1.1.86). Catalysed by ketol-acid reductoisomerase: CSCA_1711, CSCA_1969.
Alternative to steps 2-3: (S)-2-Acetolactate => (R)-2,3-Dihydroxy-3-methylbutanoate. (R)-2,3-Dihydroxy-3-methylbutanoate + NADP+ <=> (S)-2-Acetolactate + NADPH + H+ (R04439, EC 1.1.1.86). Catalysed by ketol-acid reductoisomerase: CSCA_1711, CSCA_1969.
Step 4: (R)-2,3-Dihydroxy-3-methylbutanoate => 3-Methyl-2-oxobutanoic acid. (R)-2,3-Dihydroxy-3-methylbutanoate <=> 3-Methyl-2-oxobutanoic acid + H2O (R04441, EC 4.2.1.9). Catalysed by dihydroxy-acid dehydratase: CSCA_0187.
Step 5: 3-Methyl-2-oxobutanoic acid <=> L-Valine. L-Valine + 2-Oxoglutarate <=> 3-Methyl-2-oxobutanoic acid + L-Glutamate (R01214, EC 2.6.1.42). Catalysed by branched-chain amino acid aminotransferase: CSCA_3212, CSCA_3877.
Step 6: New starting compound: 2-Oxobutanoate => (S)-2-Aceto-2-hydroxybutanoate. Pyruvate + 2-Oxobutanoate <=> (S)-2-Aceto-2-hydroxybutanoate + CO2 (R08648, EC 2.2.1.6). Catalysed by acetolactate synthase I/II/III large subunit: CSCA_1706, CSCA_1968; acetolactate synthase I/III small subunit: CSCA_1705.
Step 7: (S)-2-Aceto-2-hydroxybutanoate <=> (R)-3-Hydroxy-3-methyl-2-oxopentanoate (R05069, EC 1.1.1.86). Catalysed by ketol-acid reductoisomerase: CSCA_1711, CSCA_1969.
Step 8: (R)-3-Hydroxy-3-methyl-2-oxopentanoate => (R)-2,3-Dihydroxy-3-methylpentanoate. (R)-2,3-Dihydroxy-3-methylpentanoate + NADP+ <=> (R)-3-Hydroxy-3-methyl-2-oxopentanoate + NADPH + H+ (R05068, EC 1.1.1.86). Catalysed by ketol-acid reductoisomerase: CSCA_1711, CSCA_1969.
Step 9: (R)-2,3-Dihydroxy-3-methylpentanoate => (S)-3-Methyl-2-oxopentanoic acid. (R)-2,3-Dihydroxy-3-methylpentanoate <=> (S)-3-Methyl-2-oxopentanoic acid + H2O (R05070, EC 4.2.1.9). Catalysed by dihydroxy-acid dehydratase: CSCA_0187.
Step 10: (S)-3-Methyl-2-oxopentanoic acid <=> L-Isoleucine. L-Isoleucine + 2-Oxoglutarate <=> (S)-3-Methyl-2-oxopentanoic acid + L-Glutamate (R02199, EC 2.6.1.42). Catalysed by branched-chain amino acid aminotransferase: CSCA_3212, CSCA_3877.

Citrate cycle, first carbon oxidation, oxaloacetate => 2-oxoglutarate (module M00010, complete in this genome)
Step 1: Oxaloacetate + Acetyl-CoA => Citrate. Citrate + CoA <=> Acetyl-CoA + H2O + Oxaloacetate (R00351, EC 2.3.3.3). Catalysed by citrate (Re)-synthase: CSCA_3672.
Step 2: Citrate => Isocitrate. Citrate <=> cis-Aconitate + H2O (R01325, EC 4.2.1.3). Catalysed by aconitate hydratase: CSCA_4896. Then: Isocitrate <=> cis-Aconitate + H2O (R01900, EC 4.2.1.3). Catalysed by aconitate hydratase: CSCA_4896. Alternatively: Citrate <=> Isocitrate (R01324, EC 4.2.1.3). Catalysed by aconitate hydratase: CSCA_4896.
Step 3: Isocitrate => 2-Oxoglutarate. Isocitrate + NAD+ <=> 2-Oxoglutarate + CO2 + NADH + H+ (R00709, EC 1.1.1.41). Catalysed by isocitrate dehydrogenase (NAD+): CSCA_3671.

Leucine biosynthesis, 2-oxoisovalerate => 2-oxoisocaproate (module M00432, complete in this genome)
Step 1: 3-Methyl-2-oxobutanoic acid + Acetyl-CoA => alpha-Isopropylmalate. alpha-Isopropylmalate + CoA <=> Acetyl-CoA + 3-Methyl-2-oxobutanoic acid + H2O (R01213, EC 2.3.3.13). Catalysed by 2-isopropylmalate synthase: CSCA_1710.
Step 2: alpha-Isopropylmalate => (2R,3S)-3-Isopropylmalate. alpha-Isopropylmalate <=> 2-Isopropylmaleate + H2O (R03968, EC 4.2.1.33). Catalysed by 3-isopropylmalate/(R)-2-methylmalate dehydratase large subunit: CSCA_1709; 3-isopropylmalate/(R)-2-methylmalate dehydratase small subunit: CSCA_1708. Then: (2R,3S)-3-Isopropylmalate <=> 2-Isopropylmaleate + H2O (R04001, EC 4.2.1.33). Catalysed by 3-isopropylmalate/(R)-2-methylmalate dehydratase large subunit: CSCA_1709; 3-isopropylmalate/(R)-2-methylmalate dehydratase small subunit: CSCA_1708.
Step 3: (2R,3S)-3-Isopropylmalate => 4-Methyl-2-oxopentanoate. (2R,3S)-3-Isopropylmalate + NAD+ <=> (2S)-2-Isopropyl-3-oxosuccinate + NADH + H+ (R04426, EC 1.1.1.85). Catalysed by 3-isopropylmalate dehydrogenase: CSCA_1707. Then: 4-Methyl-2-oxopentanoate + CO2 <=> (2S)-2-Isopropyl-3-oxosuccinate (R01652). Non-enzymatic.

Pyruvate oxidation, pyruvate => acetyl-CoA (module M00307, complete in this genome)
Step 1: Pyruvate + Thiamin diphosphate => 2-(alpha-Hydroxyethyl)thiamine diphosphate. Pyruvate + Thiamin diphosphate <=> 2-(alpha-Hydroxyethyl)thiamine diphosphate + CO2 (R00014, EC 2.2.1.6). Catalysed by acetolactate synthase I/II/III large subunit: CSCA_1706, CSCA_1968; acetolactate synthase I/III small subunit: CSCA_1705.
Step 2: 2-(alpha-Hydroxyethyl)thiamine diphosphate + Enzyme N6-(lipoyl)lysine => [Dihydrolipoyllysine-residue acetyltransferase] S-acetyldihydrolipoyllysine + Thiamin diphosphate. Reaction R03270. No gene is listed for this step.
Step 3: [Dihydrolipoyllysine-residue acetyltransferase] S-acetyldihydrolipoyllysine => Acetyl-CoA + Enzyme N6-(dihydrolipoyl)lysine. Acetyl-CoA + Enzyme N6-(dihydrolipoyl)lysine <=> CoA + [Dihydrolipoyllysine-residue acetyltransferase] S-acetyldihydrolipoyllysine (R02569, EC 2.3.1.12). Catalysed by pyruvate dehydrogenase E2 component (dihydrolipoyllysine-residue acetyltransferase): CSCA_2262, CSCA_3291.
Alternative to steps 1-3: Pyruvate => Acetyl-CoA. Pyruvate + CoA + NAD+ <=> Acetyl-CoA + CO2 + NADH + H+ (R00209, EC 1.2.1.104). Catalysed by dihydrolipoyl dehydrogenase: CSCA_2261, CSCA_4546; pyruvate dehydrogenase E2 component (dihydrolipoyllysine-residue acetyltransferase): CSCA_2262, CSCA_3291. Alternatively: 2 Reduced ferredoxin + Acetyl-CoA + CO2 + 2 H+ <=> 2 Oxidized ferredoxin + Pyruvate + CoA (R01196, EC 1.2.7.1, 1.2.7.11). Catalysed by pyruvate ferredoxin oxidoreductase alpha subunit: CSCA_2110, CSCA_2554; pyruvate ferredoxin oxidoreductase beta subunit: CSCA_2109, CSCA_2553; pyruvate ferredoxin oxidoreductase delta subunit: CSCA_2111, CSCA_2555; pyruvate ferredoxin oxidoreductase gamma subunit: CSCA_2112, CSCA_2556; 2-oxoglutarate/2-oxoacid ferredoxin oxidoreductase subunit alpha: CSCA_1340, CSCA_2389, CSCA_4351, CSCA_5031; 2-oxoglutarate/2-oxoacid ferredoxin oxidoreductase subunit beta: CSCA_1341, CSCA_2388, CSCA_4352, CSCA_5032; pyruvate-ferredoxin/flavodoxin oxidoreductase: CSCA_1352, CSCA_3215. Alternatively: Pyruvate + CoA + Oxidized flavodoxin <=> Acetyl-CoA + CO2 + Reduced flavodoxin (R10866, EC 1.2.8.1). Catalysed by pyruvate-ferredoxin/flavodoxin oxidoreductase: CSCA_1352, CSCA_3215.
Step 4: Enzyme N6-(dihydrolipoyl)lysine => Enzyme N6-(lipoyl)lysine. Enzyme N6-(dihydrolipoyl)lysine + NAD+ <=> Enzyme N6-(lipoyl)lysine + NADH + H+ (R07618, EC 1.8.1.4). Catalysed by dihydrolipoyl dehydrogenase: CSCA_2261, CSCA_4546.

Ornithine biosynthesis, glutamate => ornithine (module M00028, partly present)
Step 1: L-Glutamate => N-Acetyl-L-glutamate. Reaction R00259. No gene is listed for this step.
Step 2: N-Acetyl-L-glutamate => N-Acetyl-L-glutamate 5-phosphate. ATP + N-Acetyl-L-glutamate <=> ADP + N-Acetyl-L-glutamate 5-phosphate (R02649, EC 2.7.2.8). Catalysed by acetylglutamate kinase: CSCA_2954.
Step 3: N-Acetyl-L-glutamate 5-phosphate => N-Acetyl-L-glutamate 5-semialdehyde. N-Acetyl-L-glutamate 5-semialdehyde + Orthophosphate + NADP+ <=> N-Acetyl-L-glutamate 5-phosphate + NADPH + H+ (R03443, EC 1.2.1.38). Catalysed by N-acetyl-gamma-glutamyl-phosphate reductase: CSCA_2955.
Step 4: N-Acetyl-L-glutamate 5-semialdehyde => N-Acetylornithine. N-Acetylornithine + 2-Oxoglutarate <=> N-Acetyl-L-glutamate 5-semialdehyde + L-Glutamate (R02283, EC 2.6.1.11). Catalysed by acetylornithine/N-succinyldiaminopimelate aminotransferase: CSCA_1839, CSCA_2953.
Step 5: N-Acetylornithine => L-Ornithine. Reaction R00669 or R02282. No gene is listed for this step.

Isoleucine biosynthesis, pyruvate => 2-oxobutanoate (module M00535, partly present)
Step 1: Pyruvate => (R)-2-Methylmalate. Reaction R07399. No gene is listed for this step.
Step 2: (R)-2-Methylmalate => 2-Methylmaleate. (R)-2-Methylmalate <=> 2-Methylmaleate + H2O (R03896, EC 4.2.1.35). Catalysed by 3-isopropylmalate/(R)-2-methylmalate dehydratase large subunit: CSCA_1709; 3-isopropylmalate/(R)-2-methylmalate dehydratase small subunit: CSCA_1708.
Step 3: 2-Methylmaleate => D-erythro-3-Methylmalate. 2-Methylmaleate + H2O <=> D-erythro-3-Methylmalate (R03898, EC 4.2.1.35). Catalysed by 3-isopropylmalate/(R)-2-methylmalate dehydratase large subunit: CSCA_1709; 3-isopropylmalate/(R)-2-methylmalate dehydratase small subunit: CSCA_1708.
Step 4: D-erythro-3-Methylmalate => 2-Oxobutanoate. 2-Oxobutanoate + CO2 + NADH + H+ <=> D-erythro-3-Methylmalate + NAD+ (R00994, EC 1.1.1.85). Catalysed by 3-isopropylmalate dehydrogenase: CSCA_1707.

Further reactions
L-Aspartate => 4-Phospho-L-aspartate. ATP + L-Aspartate <=> ADP + 4-Phospho-L-aspartate (R00480, EC 2.7.2.4). Catalysed by aspartate kinase: CSCA_1207, CSCA_1690, CSCA_2770.
4-Phospho-L-aspartate => L-Aspartate 4-semialdehyde. L-Aspartate 4-semialdehyde + Orthophosphate + NADP+ <=> 4-Phospho-L-aspartate + NADPH + H+ (R02291, EC 1.2.1.11). Catalysed by aspartate-semialdehyde dehydrogenase: CSCA_1689, CSCA_4742.
Links 2-Oxoglutarate + L-Phenylalanine and L-Glutamate + Phenylpyruvate. L-Phenylalanine + 2-Oxoglutarate <=> Phenylpyruvate + L-Glutamate (R00694, EC 2.6.1.1). Catalysed by aspartate aminotransferase: CSCA_2041, CSCA_2098, CSCA_2759; aspartate aminotransferase: CSCA_5151.
Links 2-Oxoglutarate + L-Tyrosine and L-Glutamate + 3-(4-Hydroxyphenyl)pyruvate. L-Tyrosine + 2-Oxoglutarate <=> 3-(4-Hydroxyphenyl)pyruvate + L-Glutamate (R00734, EC 2.6.1.1). Catalysed by aspartate aminotransferase: CSCA_2041, CSCA_2098, CSCA_2759; aspartate aminotransferase: CSCA_5151.
2-Oxoglutarate => Succinyl-CoA. 2 Reduced ferredoxin + Succinyl-CoA + CO2 + 2 H+ <=> 2 Oxidized ferredoxin + 2-Oxoglutarate + CoA (R01197, EC 1.2.7.11, 1.2.7.3). Catalysed by 2-oxoglutarate/2-oxoacid ferredoxin oxidoreductase subunit alpha: CSCA_1340, CSCA_2389, CSCA_4351, CSCA_5031; 2-oxoglutarate/2-oxoacid ferredoxin oxidoreductase subunit beta: CSCA_1341, CSCA_2388, CSCA_4352, CSCA_5032; 2-oxoglutarate ferredoxin oxidoreductase subunit delta: CSCA_1339, CSCA_2390, CSCA_4350, CSCA_5030; 2-oxoglutarate ferredoxin oxidoreductase subunit gamma: CSCA_1342, CSCA_2387, CSCA_4353, CSCA_5033.
2-Oxoglutarate => Succinyl-CoA. 2-Oxoglutarate + CoA + NAD+ <=> Succinyl-CoA + CO2 + NADH + H+ (R08549, EC 1.2.1.105). Catalysed by dihydrolipoyl dehydrogenase: CSCA_2261, CSCA_4546.
2-Oxoadipate => Glutaryl-CoA. 2-Oxoadipate + CoA + NAD+ <=> Glutaryl-CoA + CO2 + NADH + H+ (R01933, EC 1.2.1.-). Catalysed by dihydrolipoyl dehydrogenase: CSCA_2261, CSCA_4546.
2-Oxoadipate <=> L-2-Aminoadipate. L-2-Aminoadipate + 2-Oxoglutarate <=> 2-Oxoadipate + L-Glutamate (R01939, EC 2.6.1.39). Catalysed by 2-aminoadipate transaminase: CSCA_1367, CSCA_1970.
3-Methyl-2-oxobutanoic acid => 2-Methylpropanoyl-CoA. 3-Methyl-2-oxobutanoic acid + CoA + NAD+ <=> 2-Methylpropanoyl-CoA + CO2 + NADH + H+ (R01210, EC 1.2.1.25). Catalysed by dihydrolipoyl dehydrogenase: CSCA_2261, CSCA_4546.
2-Oxobutanoate => Propanoyl-CoA. 2 Oxidized ferredoxin + 2-Oxobutanoate + CoA <=> 2 Reduced ferredoxin + Propanoyl-CoA + CO2 + 2 H+ (R01199, EC 1.2.7.1). Catalysed by pyruvate ferredoxin oxidoreductase alpha subunit: CSCA_2110, CSCA_2554; pyruvate ferredoxin oxidoreductase beta subunit: CSCA_2109, CSCA_2553; pyruvate ferredoxin oxidoreductase delta subunit: CSCA_2111, CSCA_2555; pyruvate ferredoxin oxidoreductase gamma subunit: CSCA_2112, CSCA_2556.
2-Oxobutanoate <=> (S)-2-Aminobutanoate. (S)-2-Aminobutanoate + 2-Oxoglutarate <=> 2-Oxobutanoate + L-Glutamate (R10991, EC 2.6.1.42). Catalysed by branched-chain amino acid aminotransferase: CSCA_3212, CSCA_3877.
(S)-3-Methyl-2-oxopentanoic acid => (S)-2-Methylbutanoyl-CoA. (S)-3-Methyl-2-oxopentanoic acid + CoA + NAD+ <=> (S)-2-Methylbutanoyl-CoA + CO2 + NADH + H+ (R03171, EC 1.2.1.25). Catalysed by dihydrolipoyl dehydrogenase: CSCA_2261, CSCA_4546.
Oxaloacetate <=> L-Aspartate. L-Aspartate + 2-Oxoglutarate <=> Oxaloacetate + L-Glutamate (R00355, EC 2.6.1.1). Catalysed by aspartate aminotransferase: CSCA_2041, CSCA_2098, CSCA_2759; aspartate aminotransferase: CSCA_5151.
alpha-Isopropylmalate => (2R,3S)-3-Isopropylmalate. (2R,3S)-3-Isopropylmalate <=> alpha-Isopropylmalate (R10170, EC 4.2.1.33). Catalysed by 3-isopropylmalate/(R)-2-methylmalate dehydratase large subunit: CSCA_1709; 3-isopropylmalate/(R)-2-methylmalate dehydratase small subunit: CSCA_1708.
(2R,3S)-3-Isopropylmalate => 4-Methyl-2-oxopentanoate. (2R,3S)-3-Isopropylmalate + NAD+ <=> 4-Methyl-2-oxopentanoate + CO2 + NADH + H+ (R10052, EC 1.1.1.85). Catalysed by 3-isopropylmalate dehydrogenase: CSCA_1707.
4-Methyl-2-oxopentanoate <=> L-Leucine. L-Leucine + 2-Oxoglutarate <=> 4-Methyl-2-oxopentanoate + L-Glutamate (R01090, EC 2.6.1.42). Catalysed by branched-chain amino acid aminotransferase: CSCA_3212, CSCA_3877.
4-Methyl-2-oxopentanoate => 3-Methylbutanoyl-CoA. 4-Methyl-2-oxopentanoate + CoA + NAD+ <=> 3-Methylbutanoyl-CoA + CO2 + NADH + H+ (R01651, EC 1.2.1.25). Catalysed by dihydrolipoyl dehydrogenase: CSCA_2261, CSCA_4546.
L-Alanine <=> Pyruvate. L-Alanine + Glyoxylate <=> Pyruvate + Glycine (R00369, EC 2.6.1.-). Catalysed by 2-aminoadipate transaminase: CSCA_1367, CSCA_1970.
2-(2'-Methylthio)ethylmalic acid <=> 3-(2'-Methylthio)ethylmalic acid (R08620, EC 4.2.1.170). Catalysed by 3-isopropylmalate/(R)-2-methylmalate dehydratase large subunit: CSCA_1709.
Links 2-Oxo-5-methylthiopentanoic acid and Homomethionine. 2-Oxo-5-methylthiopentanoic acid + L-Amino acid <=> Homomethionine + 2-Oxo acid (R08622, EC 2.6.1.-). Catalysed by branched-chain amino acid aminotransferase: CSCA_3212, CSCA_3877.
2-(3'-Methylthio)propylmalic acid <=> 3-(3'-Methylthio)propylmalic acid (R08624, EC 4.2.1.170). Catalysed by 3-isopropylmalate/(R)-2-methylmalate dehydratase large subunit: CSCA_1709.
Links 2-Oxo-6-methylthiohexanoic acid and Dihomomethionine. 2-Oxo-6-methylthiohexanoic acid + L-Amino acid <=> Dihomomethionine + 2-Oxo acid (R08626, EC 2.6.1.-). Catalysed by branched-chain amino acid aminotransferase: CSCA_3212, CSCA_3877.
2-(4'-Methylthio)butylmalic acid <=> 3-(4'-Methylthio)butylmalic acid (R08628, EC 4.2.1.170). Catalysed by 3-isopropylmalate/(R)-2-methylmalate dehydratase large subunit: CSCA_1709.
2-(5'-Methylthio)pentylmalic acid <=> 3-(5'-Methylthio)pentylmalic acid (R08634, EC 4.2.1.170). Catalysed by 3-isopropylmalate/(R)-2-methylmalate dehydratase large subunit: CSCA_1709.
2-(6'-Methylthio)hexylmalic acid <=> 3-(6'-Methylthio)hexylmalic acid (R08641, EC 4.2.1.170). Catalysed by 3-isopropylmalate/(R)-2-methylmalate dehydratase large subunit: CSCA_1709.
2-(7'-Methylthio)heptylmalic acid <=> 3-(7'-Methylthio)heptylmalic acid (R08645, EC 4.2.1.170). Catalysed by 3-isopropylmalate/(R)-2-methylmalate dehydratase large subunit: CSCA_1709.

Modules complete in this genome
Valine/isoleucine biosynthesis, pyruvate => valine / 2-oxobutanoate => isoleucine (M00019)
Citrate cycle, first carbon oxidation, oxaloacetate => 2-oxoglutarate (M00010)
Leucine biosynthesis, 2-oxoisovalerate => 2-oxoisocaproate (M00432)
Pyruvate oxidation, pyruvate => acetyl-CoA (M00307)

Related pathways
Citrate cycle (TCA cycle); Arginine biosynthesis; Alanine, aspartate and glutamate metabolism; Glycine, serine and threonine metabolism; Cysteine and methionine metabolism; Valine, leucine and isoleucine biosynthesis; Lysine biosynthesis; Lysine degradation; Pyruvate metabolism; Propanoate metabolism; Methane metabolism
